One subsystem of bin24.fa_assembly.RAST.mdl (vicru93/Community-scale-metabolic-modelling-in-AD), a genome-scale metabolic model of an organism or community that the file does not name: 20 reactions and 9 genes.
The model file names no subsystems; reactions are grouped by the subsystem or pathway that their identifiers have in BiGG, VMH, KEGG or MetaCyc, so a group may be only a fragment of its pathway.

reaction | equation | compartment | EC | gene rule | PMID
ATP:cob(I)yrinic acid-a,c-diamide Cobeta-adenosyltransferase | ATP + H+ + Cob(I)yrinate diamide → Triphosphate + Adenosyl cobyrinate diamide | cytosol | 2.5.1.17 | bin24.fa_assembly.RAST.CDS.2073_mRNA and bin24.fa_assembly.RAST.CDS.2073 | -
[c0] | 2 ATP + Reduced-Flavoproteins + 2 Cbi(II) ⇌ 3 H+ + 2 Triphosphate + 2 Adenosyl cobinamide + Oxidized-Flavoproteins | cytosol | 2.5.1.17 | bin24.fa_assembly.RAST.CDS.2073_mRNA and bin24.fa_assembly.RAST.CDS.2073 | -
ATP:cob(I)alamin Co-beta-adenosyltransferase | ATP + Cbl ⇌ Calomide + Triphosphate | cytosol | 2.5.1.17 | bin24.fa_assembly.RAST.CDS.2073_mRNA and bin24.fa_assembly.RAST.CDS.2073 | -
Adenosyl cobinamide kinase | ATP + Adenosyl cobinamide → Adenosyl cobinamide phosphate + ADP + H+ | cytosol | 2.7.1.156 | - | -
Adenosyl cobinamide phosphate guanyltransferase | GTP + Adenosyl cobinamide phosphate → Adenosylcobinamide-GDP + PPi + H+ | cytosol | 2.7.7.62 | - | -
Adenosylcobalamin 5'-phosphate synthase | alpha-Ribazole + Adenosylcobinamide-GDP → H+ + GMP + Calomide | cytosol | 2.7.8.26 | - | -
5-aminolevulinate hydro-lyase (adding 5-aminolevulinate and cyclizing; porphobilinogen-forming) | 2 5-Aminolevulinate → 2 H2O + H+ + Porphobilinogen | cytosol | 4.2.1.24 | bin24.fa_assembly.RAST.CDS.145_mRNA and bin24.fa_assembly.RAST.CDS.145 | -
porphobilinogen:(4-[2-carboxyethyl]-3-[carboxymethyl]pyrrol-2-yl)methyltransferase (hydrolysing) | H2O + 4 Porphobilinogen → Hydroxymethylbilane + 4 NH3 | cytosol | 4.3.1.8, 2.5.1.61 | - | -
Hydroxymethylbilane hydro-lyase(cyclizing) | Hydroxymethylbilane → UroporphyrinogenIII + H2O | cytosol | 4.2.1.75 | - | -
S-Adenosyl-L-methionine:uroporphyrin-III C-methyltransferase | 2 S-Adenosyl-L-methionine + UroporphyrinogenIII → 2 S-Adenosyl-homocysteine + H+ + Precorrin 2 | cytosol | 2.1.1.107 | - | -
S-Adenosyl-L-methionine:uroporphyrin-III C-methyltransferase | Precorrin 2 + NAD → Sirohydrochlorin + NADH + 2 H+ | cytosol | 1.3.1.76 | - | -
S-Adenosyl-L-methionine:uroporphyrin-III C-methyltransferase | Sirohydrochlorin + Fe2+ → 2 H+ + Siroheme | cytosol | 4.99.1.4 | - | -
Uroporphyrinogen-III carboxy-lyase | 4 H+ + UroporphyrinogenIII → 4 CO2 + CoproporphyrinogenIII | cytosol | 4.1.1.37 | - | -
coproporphyrinogen-III:S-adenosyl-L-methionine oxidoreductase(decarboxylating) | CoproporphyrinogenIII + 2 S-Adenosyl-L-methionine → 2 CO2 + 2 L-Methionine + ProtoporphyrinogenIX + 2 5'-Deoxyadenosine | cytosol | 1.3.98.3, 1.3.99.22 | - | -
(S)-4-Amino-5-oxopentanoate 4,5-aminomutase | 5-Aminolevulinate ⇌ L-Glutamate1-semialdehyde | cytosol | 5.4.3.8 | bin24.fa_assembly.RAST.CDS.147_mRNA and bin24.fa_assembly.RAST.CDS.147 and bin24.fa_assembly.RAST.CDS.148 and bin24.fa_assembly.RAST.CDS.148_mRNA | -
cob(I)alamin:NAD+ oxidoreductase | NAD + H+ + 2 Cbl ⇌ NADH + 2 Vitamin B12r | cytosol | 1.16.1.4 | bin24.fa_assembly.RAST.CDS.710 | -
ATP:cobinamide Cobeta-adenosyltransferase | ATP + H+ + Cobinamide → Triphosphate + Adenosyl cobinamide | cytosol | 2.5.1.17 | bin24.fa_assembly.RAST.CDS.2073_mRNA and bin24.fa_assembly.RAST.CDS.2073 | -
Nicotinate-nucleotide:dimethylbenzimidazole phospho-D-ribosyltransferase | Nicotinate ribonucleotide + Dimethylbenzimidazole → H+ + Niacin + alpha-Ribazole 5'-phosphate | cytosol | 2.4.2.21 | - | -
alpha-ribazole 5-phosphate phosphatase | alpha-Ribazole 5'-phosphate + H2O → alpha-Ribazole + Phosphate | cytosol | 3.1.3.73 | - | -
protoheme ferro-lyase (protoporphyrin-forming) | Protoporphyrin + Fe2+ → Heme + 2 H+ | cytosol | 4.99.1.1 | - | -

Genes: bin24.fa_assembly.RAST.CDS.2073_mRNA, bin24.fa_assembly.RAST.CDS.2073, bin24.fa_assembly.RAST.CDS.145_mRNA, bin24.fa_assembly.RAST.CDS.145, bin24.fa_assembly.RAST.CDS.147_mRNA, bin24.fa_assembly.RAST.CDS.147, bin24.fa_assembly.RAST.CDS.148, bin24.fa_assembly.RAST.CDS.148_mRNA, bin24.fa_assembly.RAST.CDS.710

Subsystem: Porphyrin and chlorophyll metabolism